Sulfur metabolism in Streptococcus pyogenes STAB902
Subsystem of 1437007.3 (emmamglass/PATHGENN), a genome-scale metabolic model of Streptococcus pyogenes STAB902. It holds 4 reactions and 4 genes.
The model file names no subsystems; reactions are grouped by the subsystem or pathway that their identifiers have in BiGG, VMH, KEGG or MetaCyc, so a group may be only a fragment of its pathway.
Identifiers like spg:SpyM3_0470 are KEGG genes, often of other species, which seem to stand in for this genome's matching genes.

1. 3'-Phospho-5'-Adenylyl Sulfate 3'-Phosphohydrolase, EC 3.1.3.7
   3-phosphoadenylylsulfate + H2O -> APS + Phosphate  (cytosol)
   Genes: spg:SpyM3_0470 or roc:HF520_08895

2. thiosulfate:cyanide sulfurtranserase, EC 2.8.1.1
   HCN + H2S2O3 <-> Thiocyanate + H+ + Sulfite  (cytosol)
   Genes: frx:F7310_00590

3. alkanesulfonate, reduced-FMN:oxygen oxidoreductase, EC 1.14.14.5
   Alkanesulfonate + O2 + FMNH2 <-> H2O + FMN + Sulfite + RCHO  (cytosol)
   Genes: pam:PANA_1376

4. L-Homocysteine Hydrogen-Sulfide-Lyase (Deaminating; 2-Oxobutanoate-Forming), EC 4.4.1.2
   H2O + Homocysteine -> NH3 + H+ + 2-Oxobutyrate + H2S  (cytosol)

Genes: spg:SpyM3_0470, roc:HF520_08895, frx:F7310_00590, pam:PANA_1376